One subsystem of 1403336.3 (emmamglass/PATHGENN), a genome-scale metabolic model of Porphyromonas gingivalis AJW4: 36 reactions and 35 genes.
The model file names no subsystems; reactions are grouped by the subsystem or pathway that their identifiers have in BiGG, VMH, KEGG or MetaCyc, so a group may be only a fragment of its pathway.
Identifiers like pgt:PGTDC60_1052 are KEGG genes, often of other species, which seem to stand in for this genome's matching genes.

1. Cobyrinate:L-Glutamine Amido-Ligase (Adp-Forming), EC 6.3.5.11
   Cobyrinate + 2 H2O + 2 ATP + 2 L-Glutamine ⇌ Cob(II)yrinate diamide + 2 ADP + 2 Phosphate + 2 L-Glutamate + 2 H+  (cytosol)
   Genes: pgt:PGTDC60_1052

2. rxn06887, EC 6.3.5.9
   Hydrogenobyrinate + 2 H2O + 2 ATP + 2 L-Glutamine ⇌ Hydrogenobyrinate diamide + 2 ADP + 2 Phosphate + 2 L-Glutamate + 2 H+  (cytosol)
   Genes: pgt:PGTDC60_1052

3. adenosylcobyric acid synthase (glutamine-hydrolysing), EC 6.3.5.10
   Adenosyl cobyrinate diamide + 4 H2O + 4 ATP + 4 L-Glutamine ⇌ Adenosylcobyric acid + 4 ADP + 4 Phosphate + 4 L-Glutamate + 4 H+  (cytosol)
   Genes: pgn:PGN_1260

4. Adenosylcobinamide-Phosphate Synthase, EC 6.3.1.10
   ATP + (R)-1-Aminopropan-2-yl phosphate + Adenosylcobyric acid ⇌ Adenosyl cobinamide phosphate + ADP + Phosphate + H+  (cytosol)
   Genes: pgi:PG_1159

5. rxn04413, EC 2.7.1.156
   GTP + Adenosyl cobinamide ⇌ GDP + H+ + Adenosyl cobinamide phosphate  (cytosol)
   Genes: pgi:PG_0701

6. Adenosyl cobinamide phosphate guanyltransferase, EC 2.7.7.62
   GTP + Adenosyl cobinamide phosphate ⇌ Adenosylcobinamide-GDP + PPi  (cytosol)
   Genes: pgi:PG_0701

7. Cobs, EC 2.7.8.26
   Adenosylcobinamide-GDP + alpha-Ribazole ⇌ H+ + GMP + Calomide  (cytosol)
   Genes: pgn:PGN_0737

8. Atp:Cob(I)Alamin Co-Beta-Adenosyltransferase, EC 2.5.1.17
   Cbl + ATP ⇌ Calomide + Triphosphate  (cytosol)
   Genes: pgt:PGTDC60_1053 or pgt:PGTDC60_1091

9. ATP:cobinamide Cobeta-adenosyltransferase, EC 2.5.1.17
   Cobinamide + ATP ⇌ Triphosphate + Adenosyl cobinamide  (cytosol)
   Genes: pgt:PGTDC60_1053 or pgt:PGTDC60_1091

10. ATP:cob(I)yrinic acid-a,c-diamide Cobeta-adenosyltransferase, EC 2.5.1.17
   Cob(I)yrinate diamide + ATP ⇌ Adenosyl cobyrinate diamide + Triphosphate  (cytosol)
   Genes: pgt:PGTDC60_1053 or pgt:PGTDC60_1091

11. adenosylcobyric acid:(R)-1-aminopropan-2-ol ligase (ADP-forming), EC 6.3.1.10
   1-Aminopropan-2-ol + ATP + Adenosylcobyric acid ⇌ Adenosyl cobinamide + ADP + Phosphate + H+  (cytosol)
   Genes: pgi:PG_1159

12. adenosylcobinamide amidohydrolase, EC 3.5.1.90
   1-Aminopropan-2-ol + Adenosylcobyric acid ⇌ H2O + Adenosyl cobinamide  (cytosol)
   Genes: pcag:NCTC12856_00133

13. Adenosyl cobinamide kinase, EC 2.7.1.156
   Adenosyl cobinamide + ATP ⇌ Adenosyl cobinamide phosphate + ADP + H+  (cytosol)
   Genes: pgi:PG_0701

14. Hydrogenobyrinic-Acid-A,C-Diamide:Cobalt Cobalt-Ligase (Adp-Forming), EC 6.6.1.2
   H2O + ATP + Co2+ + Hydrogenobyrinate diamide ⇌ ADP + Phosphate + 5 H+ + Cob(II)yrinate diamide  (cytosol)
   Genes: pgi:PG_1553

15. S-Adenosyl-L-Methionine:1-Precorrin-6Y C5,15-Methyltransferase (C-12-Decarboxylating), EC 2.1.1.132
   Precorrin 6B + 2 S-Adenosyl-L-methionine ⇌ Precorrin 8 + CO2 + 2 S-Adenosyl-homocysteine + 2 H+  (cytosol)
   Genes: pgt:PGTDC60_0487

16. S-adenosyl-L-methionine:precorrin-4 C11 methyltransferase, EC 2.1.1.133
   Precorrin 4 + S-Adenosyl-L-methionine ⇌ Precorrin 5 + S-Adenosyl-homocysteine + H+  (cytosol)
   Genes: mana:MAMMFC1_04004

17. Precorrin-4 C11-Methyltransferase, EC 2.1.1.133
   Cobalt-precorrin 4 + S-Adenosyl-L-methionine ⇌ Cobalt-precorrin 5 + S-Adenosyl-homocysteine  (cytosol)
   Genes: mana:MAMMFC1_04004

18. S-Adenosyl-L-methionine:precorrin-3B C17-methyltransferase, EC 2.1.1.131
   Precorrin 3B + S-Adenosyl-L-methionine ⇌ Precorrin 4 + S-Adenosyl-homocysteine + 2 H+  (cytosol)
   Genes: erz:ER308_09770

19. precorrin-3B C17-methyltransferase, EC 2.1.1.131
   Cobalt-precorrin 3 + S-Adenosyl-L-methionine ⇌ Cobalt-precorrin 4 + S-Adenosyl-homocysteine + H+  (cytosol)
   Genes: erz:ER308_09770

20. S-Adenosyl-L-methionine:precorrin-4 C20-methyltransferase, EC 2.1.1.130
   Precorrin 2 + S-Adenosyl-L-methionine ⇌ Precorrin 3A + S-Adenosyl-homocysteine + H+  (cytosol)
   Genes: pgt:PGTDC60_1596

21. S-adenosyl-L-methionine:cobalt-factor-II C20-methyltransferase, EC 2.1.1.151
   Cobalt-precorrin 2 + S-Adenosyl-L-methionine ⇌ Cobalt-factor III + S-Adenosyl-homocysteine + H+  (cytosol)
   Genes: pgt:PGTDC60_1596

22. Uroporphyrinogen Methyltransferase, EC 2.1.1.107
   2 S-Adenosyl-L-methionine + UroporphyrinogenIII ⇌ 2 S-Adenosyl-homocysteine + H+ + Precorrin 2  (cytosol)
   Genes: cfi:Celf_1266

23. S-Adenosyl-L-Methionine:Cobalt-Precorrin-5B (C1)-Methyltransferase, EC 2.1.1.195
   S-Adenosyl-L-methionine + Cobalt-precorrin 5B ⇌ Cobalt-precorrin 6 + S-Adenosyl-homocysteine + H+  (cytosol)
   Genes: pth:PTH_0951 or fpa:FPR_29210 or fpra:CG447_11805 or pgi:PG_0210

24. S-Adenosyl-L-methionine:uroporphyrin-III C-methyltransferase, EC 1.3.1.76
   NAD + Precorrin 2 ⇌ NADH + 2 H+ + Sirohydrochlorin  (cytosol)
   Genes: cfi:Celf_1266

25. Anaerobic Cobalt Chelatase, EC 4.99.1.3
   Co2+ + Sirohydrochlorin ⇌ 2 H+ + Cobalt-precorrin 2  (cytosol)
   Genes: pgi:PG_0669

26. Sirohydrochlorin Ferrochelatase, EC 4.99.1.4
   Sirohydrochlorin + Fe2+ ⇌ Siroheme + 2 H+  (cytosol)
   Genes: cfi:Celf_1266

27. Cobalt-Precorrin5A Hydrolase, EC 3.7.1.12
   H2O + Cobalt-precorrin 5 ⇌ Cobalt-precorrin 5B + H+ + Acetaldehyde  (cytosol)
   Genes: erz:ER308_09770

28. Coproporphyrinogen-Iii:S-Adenosyl-L-Methionine Oxidoreductase(Decarboxylating), EC 1.3.98.3, 1.3.99.22
   CoproporphyrinogenIII + 2 S-Adenosyl-L-methionine ⇌ ProtoporphyrinogenIX + 2 CO2 + 2 L-Methionine + 2 5'-Deoxyadenosine  (cytosol)
   Genes: buy:D8S85_13420 or pet:PEIBARAKI_5567

29. Protoporphyrinogen Oxidase (Ppox), EC 1.3.3.4
   3 O2 + 2 ProtoporphyrinogenIX ⇌ 6 H2O + 2 Protoporphyrin  (cytosol)
   Genes: pgt:PGTDC60_1265

30. Magnesium-protoporphyrin IX chelatase, EC 6.6.1.1
   Mg + Protoporphyrin + H2O + ATP ⇌ Mg-protoporphyrin IX + ADP + Phosphate + 3 H+  (cytosol)
   Genes: naj:B1756_11035 or hlm:DV707_02860 or paut:Pdca_14000 or mka:MK0192

31. FCLT, EC 4.99.1.1
   Protoporphyrin + Fe2+ ⇌ Heme + 2 H+  (cytosol)
   Genes: pgi:PG_0127

32. L-threonine-O-3-phosphate carboxy-lyase, EC 4.1.1.81
   L-Threonine phosphate + H+ → (R)-1-Aminopropan-2-yl phosphate + CO2  (cytosol)
   Genes: pgt:PGTDC60_1055 or pgi:PG_0012

33. Hydroxymethylbilane hydro-lyase(cyclizing), EC 4.2.1.75
   Hydroxymethylbilane ⇌ UroporphyrinogenIII + H2O  (cytosol)
   Genes: ial:IALB_0540 or pgi:PG_0202

34. CobT, EC 2.4.2.21
   Dimethylbenzimidazole + Nicotinate ribonucleotide ⇌ Niacin + alpha-Ribazole 5'-phosphate + H+  (cytosol)
   Genes: pgi:PG_0702

35. alpha-ribazole 5-phosphate phosphatase, EC 3.1.3.73
   H2O + alpha-Ribazole 5'-phosphate → alpha-Ribazole + Phosphate  (cytosol)
   Genes: pgt:PGTDC60_0303 or pgn:PGN_0738

36. Ferroxidase, Iron Ii:Oxygen Oxidoreductase, EC 1.16.3.1
   4 Fe2+ + O2 + 4 H+ ⇌ 4 fe3 + 2 H2O  (cytosol)
   Genes: mik:FOE78_15645

Genes: naj:B1756_11035, hlm:DV707_02860, paut:Pdca_14000, mka:MK0192, mana:MAMMFC1_04004, pgt:PGTDC60_1052, pgn:PGN_1260, pgt:PGTDC60_0487, buy:D8S85_13420, pet:PEIBARAKI_5567, pgt:PGTDC60_1055, pgi:PG_0012, pgt:PGTDC60_1265, erz:ER308_09770, ial:IALB_0540, pgi:PG_0202, pgi:PG_1159, pgi:PG_0702, pgt:PGTDC60_1596, pgi:PG_0669, mik:FOE78_15645, cfi:Celf_1266, pth:PTH_0951, fpa:FPR_29210, fpra:CG447_11805, pgi:PG_0210, pgi:PG_1553, pgt:PGTDC60_1053, pgt:PGTDC60_1091, pgt:PGTDC60_0303, pgn:PGN_0738, pcag:NCTC12856_00133, pgi:PG_0127, pgn:PGN_0737, pgi:PG_0701

Subsystem: Porphyrin and chlorophyll metabolism